Path2Models BMID000000140719: Aminobenzoate degradation
Organism: Halothermothrix orenii (strain H 168 / OCM 544 / DSM 9562)
2 reactions and 1 gene.
The model assigns no subsystems; reactions are grouped by the KEGG pathway of their KEGG reaction, so a group may be only a fragment of its pathway. Arrows are two-way because the pipeline did not curate directions.

reaction | equation | compartment | EC | gene rule | PMID
Benzoyl phosphate phosphohydrolase | H2O + Benzoyl phosphate ⇌ 2 H(+) + benzoate + phosphate | intracellular | 3.6.1.7 | Hore_08420 | -
(S)-3-Hydroxybutanoyl-CoA hydro-lyase | H2O + crotonoyl-CoA(4-) ⇌ (S)-3-hydroxybutanoyl-CoA(4-) | intracellular | 4.2.1.-, 4.2.1.116, 4.2.1.17, 4.2.1.55 | - | -